Pentose and glucuronate interconversions in Escherichia coli E2348 69
Subsystem of AGORA2 Escherichia coli E2348 69, a genome-scale metabolic model of Escherichia coli E2348 69, version 2.01. It holds 31 reactions and 56 genes.

1. 2-dehydro-3-deoxy-D-pentonate aldolase (2DDPENGAL)
   2-Dehydro-3-deoxy-L-pentonate <=> glycolaldehyde + Pyruvate  (cytosol)
   Genes: WP_001198717.1

2. 2-Dehydro-3-deoxy-D-fuconate glycolaldehyde (DHDOFGA)
   2-Dehydro-3-deoxy-D-fuconate <=> (R)-lactaldehyde + Pyruvate  (cytosol)
   Genes: WP_001198717.1

3. lacaldehyde reductase (R-propane-1,2-diol forming) (LCARR), EC 1.1.1.77
   H+ + (R)-lactaldehyde + NADH <=> (R)-propane-1,2-diol + NAD+  (cytosol)
   Genes: WP_000013592.1 or L890_RS16625
   MetaNetX MNXR30684

4. Lacaldehyde reductase (R-propane-1,2-diol forming), NADPH (LCARRy), EC 1.1.1.21
   H+ + (R)-lactaldehyde + NADPH <=> (R)-propane-1,2-diol + NADP+  (cytosol)
   Genes: L890_RS07030
   MetaNetX MNXR15079

5. arabinose-5-phosphate isomerase (A5PISO), EC 5.3.1.13
   D-ribulose 5-phosphate(2-) <=> D-Arabinose 5-phosphate  (cytosol)
   Genes: (L890_RS16535 or L890_RS17375) or L890_RS09365
   MetaNetX MNXR300

6. ATP:D-arabinose 5-phosphotransferase (ARABDPT)
   D-Arabinose + ATP <=> ADP + D-Arabinose 5-phosphate + H+  (cytosol)
   Genes: L890_RS11895
   MetaNetX MNXR8073

7. D-arabitol dehydrogenase (ABTDG), EC 1.1.1.11
   D-Arabitol + NAD+ <=> H+ + NADH + D-xylulose  (cytosol)
   Genes: (L890_RS09675 or WP_000660943.1) or (WP_000660943.1 or L890_RS09675)
   MetaNetX MNXR81453

8. xylose isomerase (XYLI1), EC 5.3.1.5
   aldehydo-D-xylose <=> D-xylulose  (cytosol)
   Genes: (WP_001149592.1 or L890_RS10705) or (L890_RS18915 or WP_000789981.1)
   MetaNetX MNXR93714

9. altronate hydrolase (ALTRH), EC 4.2.1.7
   D-Altronate => 2-Dehydro-3-deoxy-D-gluconate + H2O  (cytosol)
   Genes: WP_001199386.1 or L890_RS17855
   MetaNetX MNXR686

10. 2-dehydro-3-deoxygluconokinase (DDGLK), EC 2.7.1.178, 2.7.1.45
   2-Dehydro-3-deoxy-D-gluconate + ATP => 2-Dehydro-3-deoxy-D-gluconate 6-phosphate + ADP + H+  (cytosol)
   Genes: L890_RS14640

11. 2-deoxy-D-gluconate 3-dehydrogenase (DGC3D2)
   2-Dehydro-3-deoxy-D-gluconate + NAD+ <=> 2,5-Diketo-3-deoxy-D-gluconate + H+ + NADH  (cytosol)
   Genes: WP_000603516.1 or L890_RS09370

12. L-arabinose isomerase (ARAI), EC 5.3.1.4
   L-arabinose <=> L-Ribulose  (cytosol)
   Genes: (L890_RS07930 or WP_000151734.1) or (L890_RS01205 or L890_RS08790 or WP_001170687.1)
   MetaNetX MNXR5440

13. 2-deoxy-D-gluconate 3-dehydrogenase (DOGDH)
   2-Deoxy-D-gluconate + NAD+ <=> 3-Dehydro-2-deoxy-D-gluconate + H+ + NADH  (cytosol)
   Genes: WP_000603516.1 or L890_RS09370

14. D ribose aldose ketose isomerase (DRIBI)
   D-ribose <=> D-ribulose  (cytosol)
   Genes: L890_RS17120
   MetaNetX MNXR71594

15. L-Galactono-1,4-lactone:oxygen 3-oxidoreductase (GLACOR)
   L-Galactono-1,4-lactone + O2 <=> L-ascorbate + Hydrogen peroxide + H+  (cytosol)
   Genes: WP_000853959.1

16. D-Galactono-1,4-lactone hydroxyacylhydrolase (GLHAH)
   gamma-D-Galactonolactone + H2O <=> D-Galactonate + H+  (cytosol)
   Genes: WP_000635534.1

17. ATP:D-galacturonate 1-phosphotransferase (GLRNTPT)
   ATP + D-Galacturonate <=> ADP + D-Galacturonate 1-phosphate  (cytosol)
   Genes: WP_001295424.1

18. glucuronate isomerase (D-glucuronate) (GUI1), EC 5.3.1.12
   D-glucuronate <=> D-Fructuronate  (cytosol)
   Genes: WP_000187442.1 or L890_RS17850
   MetaNetX MNXR2849

19. Mannonate oxidoreductase (MANAO), EC 1.1.1.57
   D-Mannonate + NAD+ <=> D-Fructuronate + H+ + NADH  (cytosol)
   Genes: (WP_000208180.1 or L890_RS15230 or L890_RS00410 or L890_RS01025 or WP_000526705.1 or WP_001091921.1) or WP_001339998.1
   MetaNetX MNXR3421

20. glucuronate isomerase (D-galacturonate) (GUI2), EC 5.3.1.12
   D-Galacturonate <=> D-Tagaturonate  (cytosol)
   Genes: WP_000187442.1 or L890_RS17850
   MetaNetX MNXR84894

21. tagaturonate reductase (TAGURr), EC 1.1.1.58
   D-Altronate + NAD+ <=> H+ + NADH + D-Tagaturonate  (cytosol)
   Genes: L890_RS00925 or WP_000854637.1
   MetaNetX MNXR4977

22. 3-keto-L-gulonate 6-phosphate decarboxylase (KG6PDC), EC 4.1.1.85
   3-keto-L-gulonate-6-phosphate + H+ => CO2 + L-Xylulose 5-phosphate  (cytosol)
   Genes: L890_RS15940
   MetaNetX MNXR3177

23. L-ribulose-5-phosphate 3-epimerase (RB5PE), EC 5.1.3.22, 5.-.-.-
   L-Ribulose 5-phosphate <=> L-Xylulose 5-phosphate  (cytosol)
   Genes: 216593.1.3801_37.peg or 216593.1.4104_38.peg
   MetaNetX MNXR5347

24. D-mannonate hydrolyase (MNNH), EC 4.2.1.8
   D-Mannonate => 2-Dehydro-3-deoxy-D-gluconate + H2O  (cytosol)
   Genes: WP_000438591.1 or L890_RS15235
   MetaNetX MNXR3617

25. ATP:D-ribulose-5-phosphate 1-phosphotransferase (PRKIN), EC 2.7.1.19
   ATP + D-ribulose 5-phosphate(2-) <=> ADP + H+ + D-Ribulose 1,5-bisphosphate  (cytosol)
   Genes: WP_001274685.1 or (L890_RS14885 or L890_RS08190)
   MetaNetX MNXR8268

26. L-ribulose-phosphate 4-epimerase (RBP4E), EC 5.1.3.4
   L-Ribulose 5-phosphate <=> D-xylulose 5-phosphate(2-)  (cytosol)
   Genes: WP_001170852.1 or WP_000888696.1 or L890_RS07935 or WP_000893159.1
   MetaNetX MNXR4588

27. Rhamnulokinase (RMK2), EC 2.7.1.5
   ATP + L-xylulose <=> ADP + H+ + L-Xylulose 1-phosphate  (cytosol)
   Genes: L890_RS12465 or WP_000144099.1
   MetaNetX MNXR73818

28. UDP-glucose 4,6-hydro-lyase (UDP-4-dehydro-6-deoxy-D-glucose-forming) (UDPG46HL)
   UDPglucose <=> H2O + UDP-4-dehydro-6-deoxy-D-glucose  (cytosol)
   Genes: L890_RS15235 or WP_000438591.1

29. UDPglucoseNAD+ oxidoreductase (UDPGDr), EC 1.1.1.22
   H2O + 2 NAD+ + UDPglucose <=> 3 H+ + 2 NADH + UDP-D-glucuronate  (cytosol)
   Genes: L890_RS07150 or WP_000704897.1
   MetaNetX MNXR70030

30. 3-Dehydro-L-gulonate:NAD+ 2-oxidoreductase (3DGUR), EC 1.1.1.130
   3-dehydro-L-gulonate + NADP+ <=> (4R,5S)-4,5,6-trihydroxy-2,3-dioxohexanoate + H+ + NADPH  (cytosol)
   Genes: L890_RS10650 or L890_RS10650
   MetaNetX MNXR5409

31. 2,3 dioxo-L-gulonate reductase (DOGULNR), EC 1.1.1.-
   (4R,5S)-4,5,6-trihydroxy-2,3-dioxohexanoate + H+ + NADH => 3-dehydro-L-gulonate + NAD+  (cytosol)
   Genes: L890_RS10650 or L890_RS10650
   MetaNetX MNXR1722